Glucosinolate biosynthesis in Streptococcus suis D12
Subsystem of Path2Models BMID000000142196, a genome-scale metabolic model of Streptococcus suis D12. It holds 3 reactions and 2 genes.
The model assigns no subsystems; reactions are grouped by the KEGG pathway of their KEGG reaction, so a group may be only a fragment of its pathway. Arrows are two-way because the pipeline did not curate directions.

1. L-Valine:2-oxoglutarate aminotransferase, EC 2.6.1.42, 2.6.1.6
   3-methyl-2-oxobutanoate + L-glutamate ⇌ L-valine zwitterion + 2-oxoglutarate  (intracellular)
   Genes: SSUD12_1058 or SSUD12_0338
   KEGG R01214

2. L-Isoleucine:2-oxoglutarate aminotransferase, EC 2.6.1.42, 2.6.1.67
   2-oxoglutarate + L-isoleucine zwitterion ⇌ (S)-3-methyl-2-oxovalerate + L-glutamate  (intracellular)
   Genes: SSUD12_1058
   KEGG R02199

3. L-Leucine:2-oxoglutarate aminotransferase, EC 2.6.1.42, 2.6.1.6, 2.6.1.67
   4-methyl-2-oxopentanoate + L-glutamate ⇌ L-leucine zwitterion + 2-oxoglutarate  (intracellular)
   Genes: SSUD12_1058
   KEGG R01090